Reactions with no subsystem in Idiomarina loihiensis L2TR (part 1 of 4)
Subsystem of Idiomarina loihiensis L2TR SEED model (ModelSEED/ProjectNotebooks), a genome-scale metabolic model of Idiomarina loihiensis L2TR. It holds 641 reactions and 287 genes.

- Urea ⇌ in the extracellular. EX_cpd00073_b, no gene assigned.
- Uridine ⇌ in the extracellular. EX_cpd00249_b, no gene assigned.
- Deoxyinosine ⇌ in the extracellular. EX_cpd03279_b, no gene assigned.
- Thiamin ⇌ in the extracellular. EX_cpd00305_b, no gene assigned.
- Na+ ⇌ in the extracellular. EX_cpd00971_b, no gene assigned.
- met-L-ala-L ⇌ in the extracellular. EX_cpd11590_b, no gene assigned.
- Thymidine ⇌ in the extracellular. EX_cpd00184_b, no gene assigned.
- Deoxycytidine ⇌ in the extracellular. EX_cpd00654_b, no gene assigned.
- Choline ⇌ in the extracellular. EX_cpd00098_b, no gene assigned.
- Ca2+ ⇌ in the extracellular. EX_cpd00063_b, no gene assigned.
- H2O ⇌ in the extracellular. EX_cpd00001_b, no gene assigned.
- ala-L-glu-L ⇌ in the extracellular. EX_cpd11586_b, no gene assigned.
- D-Glucose ⇌ in the extracellular. EX_cpd00027_b, no gene assigned.
- Deoxyuridine ⇌ in the extracellular. EX_cpd00412_b, no gene assigned.
- gly-asp-L ⇌ in the extracellular. EX_cpd11589_b, no gene assigned.
- Gly-Cys ⇌ in the extracellular. EX_cpd15603_b, no gene assigned.
- gly-pro-L ⇌ in the extracellular. EX_cpd11588_b, no gene assigned.
- Sulfate ⇌ in the extracellular. EX_cpd00048_b, no gene assigned.
- Cytidine ⇌ in the extracellular. EX_cpd00367_b, no gene assigned.
- L-Glutamate ⇌ in the extracellular. EX_cpd00023_b, no gene assigned.
- Gly-Phe ⇌ in the extracellular. EX_cpd15605_b, no gene assigned.
- L-Valine ⇌ in the extracellular. EX_cpd00156_b, no gene assigned.
- Phosphate ⇌ in the extracellular. EX_cpd00009_b, no gene assigned.
- Gly-Tyr ⇌ in the extracellular. EX_cpd15606_b, no gene assigned.
- Nitrite ⇌ in the extracellular. EX_cpd00075_b, no gene assigned.
- NH3 ⇌ in the extracellular. EX_cpd00013_b, no gene assigned.
- L-Lysine ⇌ in the extracellular. EX_cpd00039_b, no gene assigned.
- Fe2+ ⇌ in the extracellular. EX_cpd10515_b, no gene assigned.
- Mn2+ ⇌ in the extracellular. EX_cpd00030_b, no gene assigned.
- Gly-Met ⇌ in the extracellular. EX_cpd11591_b, no gene assigned.
- Mg ⇌ in the extracellular. EX_cpd00254_b, no gene assigned.
- ala-L-Thr-L ⇌ in the extracellular. EX_cpd11582_b, no gene assigned.
- ocdca ⇌ in the extracellular. EX_cpd01080_b, no gene assigned.
- H+ ⇌ in the extracellular. EX_cpd00067_b, no gene assigned.
- Zn2+ ⇌ in the extracellular. EX_cpd00034_b, no gene assigned.
- Gly-Leu ⇌ in the extracellular. EX_cpd15604_b, no gene assigned.
- Co2+ ⇌ in the extracellular. EX_cpd00149_b, no gene assigned.
- Gly-Gln ⇌ in the extracellular. EX_cpd11580_b, no gene assigned.
- Deoxyadenosine ⇌ in the extracellular. EX_cpd00438_b, no gene assigned.
- Ala-Leu ⇌ in the extracellular. EX_cpd11583_b, no gene assigned.
- O2 ⇌ in the extracellular. EX_cpd00007_b, no gene assigned.
- Cu2+ ⇌ in the extracellular. EX_cpd00058_b, no gene assigned.
- Glycine ⇌ in the extracellular. EX_cpd00033_b, no gene assigned.
- Cd2+ ⇌ in the extracellular. EX_cpd01012_b, no gene assigned.
- Hg2+ ⇌ in the extracellular. EX_cpd00531_b, no gene assigned.
- CO2 ⇌ in the extracellular. EX_cpd00011_b, no gene assigned.
- L-alanylglycine ⇌ in the extracellular. EX_cpd11585_b, no gene assigned.
- K+ ⇌ in the extracellular. EX_cpd00205_b, no gene assigned.
- Biomass ⇌ in the extracellular. EX_cpd11416_b, no gene assigned.
- Ala-His ⇌ in the extracellular. EX_cpd11584_b, no gene assigned.
- Spermidine ⇌ in the extracellular. EX_cpd00264_b, no gene assigned.
- Cyanate ⇌ in the extracellular. EX_cpd01015_b, no gene assigned.
- ala-L-asp-L ⇌ in the extracellular. EX_cpd11593_b, no gene assigned.
- GLCN ⇌ in the extracellular. EX_cpd00222_b, no gene assigned.
- Cl- ⇌ in the extracellular. EX_cpd00099_b, no gene assigned.
- Adenosine ⇌ in the extracellular. EX_cpd00182_b, no gene assigned.
- gly-glu-L ⇌ in the extracellular. EX_cpd11592_b, no gene assigned.
- Deoxyguanosine ⇌ in the extracellular. EX_cpd00277_b, no gene assigned.
- gly-asn-L ⇌ in the extracellular. EX_cpd11581_b, no gene assigned.
- fe3 ⇌ in the extracellular. EX_cpd10516_b, no gene assigned.
- Nitrate ⇌ in the extracellular. EX_cpd00209_b, no gene assigned.
- Inosine ⇌ in the extracellular. EX_cpd00246_b, no gene assigned.
- Cys-Gly ⇌ in the extracellular. EX_cpd01017_b, no gene assigned.
- Pb ⇌ in the extracellular. EX_cpd04097_b, no gene assigned.
- Ala-Gln ⇌ in the extracellular. EX_cpd11587_b, no gene assigned.
- FADH2 + Ubiquinone-8 → FAD + Ubiquinol-8 in the cytosol. succinate dehyrdogenase, encoded by peg.1081 and peg.1082 and peg.1188 and peg.1189.
- (S)-Hydroxyhexanoyl-CoA ⇌ H2O + (2E)-Hexenoyl-CoA in the cytosol. (S)-Hydroxyhexanoyl-CoA hydro-lyase (EC 4.2.1.17), encoded by peg.1815 or peg.61 or peg.949.
- NADH + H+ + (2E)-Hexenoyl-CoA → NAD + Hexanoyl-CoA in the cytosol. acyl-CoA dehydrogenase (hexanoyl-CoA) (EC 1.3.99.3), encoded by peg.1419 or peg.775.
- NAD + NADPH ⇌ NADH + NADP in the cytosol. NADPH:NAD+ oxidoreductase (B-specific) (EC 1.6.1.1), encoded by peg.406.
- ATP + CoA + H+ + fa11 → PPi + AMP + fa11coa in the cytosol. FACOAL170(ISO) (EC 6.2.1.3), encoded by peg.150 or peg.1753.
- fa11coa + 1-isoheptadecanoyl-sn-glycerol 3-phosphate → CoA + 1,2-diisoheptadecanoyl-sn-glycerol 3-phosphate in the cytosol. isoheptadecanoyl-1-acylglycerol-3-phosphate O-acyltransferase (EC 2.3.1.51), encoded by peg.1959.
- CTP + 1,2-diisoheptadecanoyl-sn-glycerol 3-phosphate ⇌ PPi + CDP-1,2-diisoheptadecanoylglycerol in the cytosol. isoheptadecanoyl-phosphatidate cytidylyltransferase (EC 2.7.7.41), encoded by peg.846.
- Glycerol-3-phosphate + CDP-1,2-diisoheptadecanoylglycerol ⇌ CMP + Diisoheptadecanoylphosphatidylglycerophosphate in the cytosol. isoheptadecanoyl-CDPdiacylglycerol:sn-glycerol-3-phosphate 3-phosphatidyltransferase (EC 2.7.8.5), encoded by peg.740.
- H2O + Diisoheptadecanoylphosphatidylglycerophosphate → Phosphate + H+ + Diisoheptadecanoylphosphatidylglycerol in the cytosol. isoheptadecanoyl-Phosphatidylglycerophosphate phosphohydrolase (EC 3.1.3.27), encoded by peg.2126.
- 2 Diisoheptadecanoylphosphatidylglycerol ⇌ Glycerol + Isoheptadecanoylcardiolipin (B. subtilis) in the cytosol. isoheptadecanoyl-cardiolipin synthase, encoded by peg.1810.
- H2O + Glycerophosphoglycerol ⇌ Glycerol-3-phosphate + Glycerol in the cytosol. Glycerophosphodiester phosphodiesterase (Glycerophosphoglycerol) (EC 3.1.4.46), encoded by peg.2149 or peg.2290.
- Glycerol-3-phosphate + Tetradecenoyl-ACP → ACP + 1-tetradec-7-enoyl-sn-glycerol 3-phosphate in the cytosol. glycerol-3-phosphate acyltransferase (C14:1) (EC 2.3.1.15), encoded by (peg.1595 and peg.1976) or peg.254.
- Isobutyryl-CoA + ACP ⇌ CoA + isobutyryl-ACP in the cytosol. 2-methylpropionyl-CoA:[acyl-carrier-protein] transferase (EC 2.3.1.0), encoded by peg.1593.
- H+ + Malonyl-acyl-carrierprotein- + isobutyryl-ACP → CO2 + ACP + 4-methyl-3-oxo-pentanoyl-ACP in the cytosol. 2-methylpropionyl-ACP:malonyl-[acyl-carrier-protein] C-acyltransferase (decarboxylating) (EC 2.3.1.0), encoded by peg.1594.
- 2-Methylbutyryl-CoA + ACP ⇌ CoA + 2-methylbutyryl-ACP in the cytosol. 2-methylbutanoyl-CoA:[acyl-carrier-protein] transferase (EC 2.3.1.0), encoded by peg.1593.
- H+ + Malonyl-acyl-carrierprotein- + 2-methylbutyryl-ACP → CO2 + ACP + 4-methyl-3-oxo-hexanoyl-ACP in the cytosol. 4-methyl-3-oxo-hexanoyl-ACP:malonyl-[acyl-carrier-protein] C-acyltransferase (decarboxylating) (EC 2.3.1.0), encoded by peg.1594.
- Isovaleryl-CoA + ACP ⇌ CoA + isovaleryl-ACP in the cytosol. 3-methylbutanoyl-CoA:[acyl-carrier-protein] transferase (EC 2.3.1.0), encoded by peg.1593.
- H+ + Malonyl-acyl-carrierprotein- + isovaleryl-ACP → CO2 + ACP + 5-methyl-3-oxo-hexanoyl-ACP in the cytosol. 3-methylbutanoyl-ACP:malonyl-[acyl-carrier-protein] C-acyltransferase (decarboxylating) (EC 2.3.1.0), encoded by peg.1594.
- CoA + 14-methyl-pentadecanoyl-ACP ⇌ fa6coa + ACP in the cytosol. 14-methyl-pentadecanoyl-ACP:[acyl-carrier-protein] transferase (EC 2.3.1.0), encoded by peg.1593.
- fa6coa + 1-isohexadecanoyl-sn-glycerol 3-phosphate → CoA + 1,2-diisohexadecanoyl-sn-glycerol 3-phosphate in the cytosol. isohexadecanoyl-1-acylglycerol-3-phosphate O-acyltransferase (EC 2.3.1.51), encoded by peg.1959.
- CTP + 1,2-diisohexadecanoyl-sn-glycerol 3-phosphate ⇌ PPi + CDP-1,2-diisohexadecanoylglycerol in the cytosol. isohexadecanoyl-phosphatidate cytidylyltransferase (EC 2.7.7.41), encoded by peg.846.
- Glycerol-3-phosphate + CDP-1,2-diisohexadecanoylglycerol ⇌ CMP + Diisohexadecanoylphosphatidylglycerophosphate in the cytosol. isohexadecanoyl-CDPdiacylglycerol:sn-glycerol-3-phosphate 3-phosphatidyltransferase (EC 2.7.8.5), encoded by peg.740.
- H2O + Diisohexadecanoylphosphatidylglycerophosphate → Phosphate + H+ + Diisohexadecanoylphosphatidylglycerol in the cytosol. isohexadecanoyl-Phosphatidylglycerophosphate phosphohydrolase (EC 3.1.3.27), encoded by peg.2126.
- 2 Diisohexadecanoylphosphatidylglycerol ⇌ Glycerol + Isohexadecanoylcardiolipin (B. subtilis) in the cytosol. isohexadecanoyl-cardiolipin synthase, encoded by peg.1810.
- 2 Dianteisoheptadecanoylphosphatidylglycerol ⇌ Glycerol + Anteisoheptadecanoylcardiolipin (B. subtilis) in the cytosol. anteisoheptadecanoyl-cardiolipin synthase, encoded by peg.1810.
- 2 Dianteisopentadecanoylphosphatidylglycerol ⇌ Glycerol + Anteisopentadecanoylcardiolipin (B. subtilis) in the cytosol. anteisopentadecanoyl-cardiolipin synthase, encoded by peg.1810.
- 2 Diisopentadecanoylphosphatidylglycerol ⇌ Glycerol + Isopentadecanoylcardiolipin (B. subtilis) in the cytosol. isopentadecanoyl-cardiolipin synthase, encoded by peg.1810.
- 2 Phosphatidylglycerol dioctadecanoyl ⇌ Glycerol + Stearoylcardiolipin (B. subtilis) in the cytosol. stearoyl-cardiolipin synthase, encoded by peg.1810.
- 2 Diisotetradecanoylphosphatidylglycerol ⇌ Glycerol + Isotetradecanoylcardiolipin (B. subtilis) in the cytosol. isotetradecanoyl-cardiolipin synthase, encoded by peg.1810.
- 2 Phosphatidylglycerol ditetradecanoyl ⇌ Glycerol + Myristoylcardiolipin (B. subtilis) in the cytosol. myristoyl-cardiolipin synthase, encoded by peg.1810.
- 2 Phosphatidylglycerol dihexadecanoyl ⇌ Glycerol + Palmitoylcardiolipin (B. subtilis) in the cytosol. palmitoyl-cardiolipin synthase, encoded by peg.1810.
- 40 H2O + 40 ATP + 3.77644e-06 NAD + 3.37382e-06 NADP + 3.27225e-06 CoA + 1.42045e-05 PPi + 3.19285e-06 FAD + 1.01626e-05 Pyridoxal phosphate + 6.26566e-06 S-Adenosyl-L-methionine + 7.22543e-06 AMP + 4.07166e-06 Heme + 4.54545e-05 Mn2+ + 5.66893e-06 GDP + 3.84615e-05 Zn2+ + 4.80769e-06 GTP + 8.16993e-06 GSH + 7.76398e-06 CMP + 2.60417e-05 Sulfate + 5.20833e-06 CTP + 5.91017e-06 TPP + 3.96825e-05 Cu2+ + 6.25e-05 Ca2+ + 5.64334e-06 Tetrahydrofolate + 6.23441e-06 CDP + 7.14286e-05 Cl- + 2.77778e-05 Putrescine + 6.90608e-06 GMP + 4.23729e-05 Co2+ + 5.30786e-06 10-Formyltetrahydrofolate + 6.41026e-05 K+ + 6.64894e-06 Riboflavin + 0.000104167 Mg + 1.68919e-05 Spermidine + 5.47046e-06 5-Methyltetrahydrofolate + 6.76407e-05 Bactoprenyl diphosphate + 4.46429e-05 Fe2+ + 4.46429e-05 fe3 + 0.025 DNA + 0.05 mRNA + 0.5 Protein + 7.0028e-06 ACP + 1.49844e-05 core oligosaccharide lipid A + 1.11557e-05 phosphatidylethanolamine dioctadecanoyl + 1.0725e-05 Phosphatidylglycerol dioctadecanoyl + 3.44353e-06 Ubiquinone-8 + 3.15338e-05 Peptidoglycan polymer (n subunits) + 1.15902e-05 Diisoheptadecanoylphosphatidylethanolamine + 1.15902e-05 Dianteisoheptadecanoylphosphatidylethanolamine + 1.11259e-05 Diisoheptadecanoylphosphatidylglycerol + 1.11259e-05 Dianteisoheptadecanoylphosphatidylglycerol + 5.69995e-06 Stearoylcardiolipin (B. subtilis) + 5.92698e-06 Isoheptadecanoylcardiolipin (B. subtilis) + 5.92698e-06 Anteisoheptadecanoylcardiolipin (B. subtilis) → 40 ADP + 40 Phosphate + 40 H+ + Biomass + 7.0028e-06 apo-ACP + 3.15338e-05 Peptidoglycan polymer (n-1 subunits) in the cytosol. Biomass, encoded by BOF.
- Undecaprenyl-diphospho-N-acetylmuramoyl--N-acetylglucosamine-L-ala-D-glu-meso-2-6-diaminopimeloyl-D-ala-D-ala + Peptidoglycan polymer (n-1 subunits) ⇌ Bactoprenyl diphosphate + Peptidoglycan polymer (n subunits) in the cytosol. Peptidoglycan subunit synthesis, encoded by peg.2233 or peg.2454.
- L-Serine + CDP-1,2-diisohexadecanoylglycerol → CMP + H+ + Diisohexadecanoylphosphatidylserine in the cytosol. isohexadecanoyl-CDPdiacylglycerol-serine O-phosphatidyltransferase (EC 2.7.8.8), encoded by peg.1272.
- 2 H+ + Diisohexadecanoylphosphatidylserine ⇌ CO2 + Diisohexadecanoylphosphatidylethanolamine in the cytosol. isohexadecanoyl-phosphatidylserine decarboxylase (EC 4.1.1.65), encoded by peg.2289.
- ATP + 1,2-Diisohexadecanoyl-sn-glycerol ⇌ ADP + 1,2-diisohexadecanoyl-sn-glycerol 3-phosphate in the cytosol. isohexadecanoyl-Diacylglycerol kinase (EC 2.7.1.107), encoded by peg.1405 or peg.148.
- Glycerol-3-phosphate + fa6coa → CoA + 1-isohexadecanoyl-sn-glycerol 3-phosphate in the cytosol. isohexadecanoyl-glycerol-3-phosphate O-acyltransferase (EC 2.3.1.15), encoded by (peg.1595 and peg.1976) or peg.254.
- CoA + 12-methyl-tridecanoyl-ACP ⇌ fa1coa + ACP in the cytosol. 12-methyl-tridecanoyl-ACP:[acyl-carrier-protein] transferase (EC 2.3.1.0), encoded by peg.1593.
- Glycerol-3-phosphate + fa1coa → CoA + 1-isotetradecanoyl-sn-glycerol 3-phosphate in the cytosol. isotetradecanoyl-glycerol-3-phosphate O-acyltransferase (EC 2.3.1.15), encoded by (peg.1595 and peg.1976) or peg.254.
- fa1coa + 1-isotetradecanoyl-sn-glycerol 3-phosphate → CoA + 1,2-diisotetradecanoyl-sn-glycerol 3-phosphate in the cytosol. isotetradecanoyl-1-acylglycerol-3-phosphate O-acyltransferase (EC 2.3.1.51), encoded by peg.1959.
- ATP + 1,2-Diisotetradecanoyl-sn-glycerol ⇌ ADP + 1,2-diisotetradecanoyl-sn-glycerol 3-phosphate in the cytosol. isotetradecanoyl-Diacylglycerol kinase (EC 2.7.1.107), encoded by peg.1405 or peg.148.
- CTP + 1,2-diisotetradecanoyl-sn-glycerol 3-phosphate ⇌ PPi + CDP-1,2-diisotetradecanoylglycerol in the cytosol. isotetradecanoyl-phosphatidate cytidylyltransferase (EC 2.7.7.41), encoded by peg.846.
- L-Serine + CDP-1,2-diisotetradecanoylglycerol → CMP + H+ + Diisotetradecanoylphosphatidylserine in the cytosol. isotetradecanoyl-CDPdiacylglycerol-serine O-phosphatidyltransferase (EC 2.7.8.8), encoded by peg.1272.
- 2 H+ + Diisotetradecanoylphosphatidylserine ⇌ CO2 + Diisotetradecanoylphosphatidylethanolamine in the cytosol. isotetradecanoyl-phosphatidylserine decarboxylase (EC 4.1.1.65), encoded by peg.2289.
- Glycerol-3-phosphate + CDP-1,2-diisotetradecanoylglycerol ⇌ CMP + Diisotetradecanoylphosphatidylglycerophosphate in the cytosol. isotetradecanoyl-CDPdiacylglycerol:sn-glycerol-3-phosphate 3-phosphatidyltransferase (EC 2.7.8.5), encoded by peg.740.
- H2O + Diisotetradecanoylphosphatidylglycerophosphate → Phosphate + H+ + Diisotetradecanoylphosphatidylglycerol in the cytosol. isotetradecanoyl-Phosphatidylglycerophosphate phosphohydrolase (EC 3.1.3.27), encoded by peg.2126.
- CoA + Myristoyl-ACP ⇌ Myristoyl-CoA + ACP in the cytosol. tetradecanoyl-ACP:[acyl-carrier-protein] transferase (EC 2.3.1.1), encoded by peg.1593.
- Glycerol-3-phosphate + Myristoyl-CoA → CoA + 1-tetradecanoyl-sn-glycerol 3-phosphate in the cytosol. myristoyl-glycerol-3-phosphate O-acyltransferase (EC 2.3.1.15), encoded by (peg.1595 and peg.1976) or peg.254.
- H2O + 1-tetradecanoyl-sn-glycerol 3-phosphate ⇌ H+ + Glycerol-3-phosphate + Myristic acid in the cytosol. Lysophospholipase L1 (2-acylglycerophosphotidate, n-C14:0) (periplasm) (EC 3.1.1.5), encoded by peg.2419.
- Glycerol-3-phosphate + Dodecanoyl-ACP → ACP + 1-dodecanoyl-sn-glycerol 3-phosphate in the cytosol. glycerol-3-phosphate acyltransferase (C12:0) (EC 2.3.1.15), encoded by (peg.1595 and peg.1976) or peg.254.
- CoA + hexadecanoyl-acp ⇌ Palmitoyl-CoA + ACP in the cytosol. hexadecanoyl-ACP:[acyl-carrier-protein] transferase (EC 2.3.1.2), encoded by peg.1593.
- Glycerol-3-phosphate + Palmitoyl-CoA → CoA + 1-hexadecanoyl-sn-glycerol 3-phosphate in the cytosol. palmitoyl-glycerol-3-phosphate O-acyltransferase (EC 2.3.1.15), encoded by (peg.1595 and peg.1976) or peg.254.
- H2O + 1-hexadecanoyl-sn-glycerol 3-phosphate ⇌ H+ + Glycerol-3-phosphate + Palmitate in the cytosol. Lysophospholipase L1 (2-acylglycerophosphotidate, n-C16:0) (periplasm) (EC 3.1.1.5), encoded by peg.2419.
- Glycerol-3-phosphate + CDP-1,2-dihexadec-9-enoylglycerol ⇌ CMP + Phosphatidylglycerophosphate dihexadec-9-enoyl in the cytosol. Phosphatidylglycerol synthase (n-C16:1) (EC 2.7.8.5), encoded by peg.740.
- H2O + Phosphatidylglycerophosphate dihexadec-9-enoyl → Phosphate + H+ + Phosphatidylglycerol dihexadec-9-enoyl in the cytosol. phosphatidylglycerol phosphate phosphatase (n-C16:1) (EC 3.1.3.27), encoded by peg.2126.
- H2O + Phosphatidylglycerol dihexadec-9-enoyl ⇌ H+ + hexadecenoate + 2-Acyl-sn-glycero-3-phosphoglycerol hexadec-9-enoyl in the cytosol. Phospholipase A1 (phosphatidylglycerol, n-C16:1) (periplasm) (EC 3.1.1.32), encoded by peg.2476.
- H2O + 2-Acyl-sn-glycero-3-phosphoethanolamine hexadec-9-enoyl ⇌ H+ + Glycerophosphoethanolamine + hexadecenoate in the cytosol. Lysophospholipase L2 (2-acylglycerophosphoethanolamine, n-C16:1) (EC 3.1.1.5), encoded by peg.2419.
- H2O + 2-Acyl-sn-glycero-3-phosphoethanolamine (n-C18:0) ⇌ H+ + Glycerophosphoethanolamine + ocdca_C18H35O2 in the cytosol. Lysophospholipase L2 (2-acylglycerophosphoethanolamine, n-C18:0) (EC 3.1.1.5), encoded by peg.2419.
- H2O + 1-Acyl-sn-glycero-3-phosphoethanolamine hexadecanoyl ⇌ H+ + Palmitate + Glycerophosphoethanolamine in the cytosol. Lysophospholipase L1 (2-acylglycerophosphoethanolamine, n-C16:0) (periplasm) (EC 3.1.1.5), encoded by peg.2419.
- H2O + 2-Acyl-sn-glycero-3-phosphoethanolamine (n-C16:0) ⇌ H+ + Palmitate + Glycerophosphoethanolamine in the cytosol. Lysophospholipase L2 (2-acylglycerophosphoethanolamine, n-C16:0) (EC 3.1.1.5), encoded by peg.2419.
- H2O + phosphatidylethanolamine dihexadecanoyl ⇌ H+ + Palmitate + 2-Acyl-sn-glycero-3-phosphoethanolamine (n-C16:0) in the cytosol. Phospholipase A1 (phosphatidylethanolamine, n-C16:0) (periplasm) (EC 3.1.1.32), encoded by peg.2476.
- H2O + Phosphatidylglycerol dihexadecanoyl ⇌ H+ + Palmitate + 2-Acyl-sn-glycero-3-phosphoglycerol hexadecanoyl in the cytosol. Phospholipase A1 (phosphatidylglycerol, n-C16:0) (periplasm) (EC 3.1.1.32), encoded by peg.2476.
- H2O + 1-Acyl-sn-glycero-3-phosphoglycerol hexadecanoyl ⇌ H+ + Palmitate + Glycerophosphoglycerol in the cytosol. Lysophospholipase L1 (2-acylglycerophosphoglycerol, n-C16:0) (periplasm) (EC 3.1.1.5), encoded by peg.2419.
- H2O + 1,2-dihexadecanoyl-sn-glycerol 3-phosphate ⇌ H+ + Palmitate + 2-hexadecanoyl-sn-glycerol 3-phosphate in the cytosol. Phospholipase A1 (phosphatidate, n-C16:0) (periplasm) (EC 3.1.1.32), encoded by peg.2476.
- H2O + 2-Acyl-sn-glycero-3-phosphoglycerol hexadecanoyl ⇌ H+ + Palmitate + Glycerophosphoglycerol in the cytosol. Lysophospholipase L2 (2-acylglycerophosphoglycerol, n-C16:0) (EC 3.1.1.5), encoded by peg.2419.
- H2O + Phosphatidylglycerol dihexadecanoyl ⇌ H+ + Palmitate + 1-Acyl-sn-glycero-3-phosphoglycerol hexadecanoyl in the cytosol. Phospholipase A2 (phosphatidylglycerol, n-C16:0) (periplasm) (EC 3.1.1.4), encoded by peg.2476.
- H2O + 1,2-dihexadecanoyl-sn-glycerol 3-phosphate ⇌ H+ + Palmitate + 1-hexadecanoyl-sn-glycerol 3-phosphate in the cytosol. Phospholipase A2 (phosphatidate, n-C16:0) (periplasm) (EC 3.1.1.4), encoded by peg.2476.
- H2O + phosphatidylethanolamine dihexadecanoyl ⇌ H+ + Palmitate + 1-Acyl-sn-glycero-3-phosphoethanolamine hexadecanoyl in the cytosol. Phospholipase A2 (phosphatidylethanolamine, n-C16:0) (periplasm) (EC 3.1.1.4), encoded by peg.2476.
- H2O + 2-hexadecanoyl-sn-glycerol 3-phosphate ⇌ H+ + Glycerol-3-phosphate + Palmitate in the cytosol. Lysophospholipase L2 (2-acylglycerophosphotidate, n-C16:0) (EC 3.1.1.5), encoded by peg.2419.
- H2O + 1-hexadec-9-enoyl-sn-glycerol 3-phosphate ⇌ H+ + Glycerol-3-phosphate + hexadecenoate in the cytosol. Lysophospholipase L1 (2-acylglycerophosphotidate, n-C16:1) (periplasm) (EC 3.1.1.5), encoded by peg.2419.
- Glycerol-3-phosphate + fa4coa → CoA + 1-anteisopentadecanoyl-sn-glycerol 3-phosphate in the cytosol. anteisopentadecanoyl-glycerol-3-phosphate O-acyltransferase (EC 2.3.1.15), encoded by (peg.1595 and peg.1976) or peg.254.
- fa4coa + 1-anteisopentadecanoyl-sn-glycerol 3-phosphate → CoA + 1,2-dianteisopentadecanoyl-sn-glycerol 3-phosphate in the cytosol. anteisopentadecanoyl-1-acylglycerol-3-phosphate O-acyltransferase (EC 2.3.1.51), encoded by peg.1959.
- ATP + 1,2-Dianteisopentadecanoyl-sn-glycerol ⇌ ADP + 1,2-dianteisopentadecanoyl-sn-glycerol 3-phosphate in the cytosol. anteisopentadecanoyl-Diacylglycerol kinase (EC 2.7.1.107), encoded by peg.1405 or peg.148.
- CTP + 1,2-dianteisopentadecanoyl-sn-glycerol 3-phosphate ⇌ PPi + CDP-1,2-dianteisopentadecanoylglycerol in the cytosol. anteisopentadecanoyl-phosphatidate cytidylyltransferase (EC 2.7.7.41), encoded by peg.846.
- L-Serine + CDP-1,2-dianteisopentadecanoylglycerol → CMP + H+ + Dianteisopentadecanoylphosphatidylserine in the cytosol. anteisopentadecanoyl-CDPdiacylglycerol-serine O-phosphatidyltransferase (EC 2.7.8.8), encoded by peg.1272.
- 2 H+ + Dianteisopentadecanoylphosphatidylserine ⇌ CO2 + Dianteisopentadecanoylphosphatidylethanolamine in the cytosol. anteisopentadecanoyl-phosphatidylserine decarboxylase (EC 4.1.1.65), encoded by peg.2289.
- Glycerol-3-phosphate + CDP-1,2-dianteisopentadecanoylglycerol ⇌ CMP + Dianteisopentadecanoylphosphatidylglycerophosphate in the cytosol. anteisopentadecanoyl-CDPdiacylglycerol:sn-glycerol-3-phosphate 3-phosphatidyltransferase (EC 2.7.8.5), encoded by peg.740.
- H2O + Dianteisopentadecanoylphosphatidylglycerophosphate → Phosphate + H+ + Dianteisopentadecanoylphosphatidylglycerol in the cytosol. anteisopentadecanoyl-Phosphatidylglycerophosphate phosphohydrolase (EC 3.1.3.27), encoded by peg.2126.
- H2O + 2-octadec-11-enoyl-sn-glycerol 3-phosphate ⇌ H+ + Glycerol-3-phosphate + octadecenoate in the cytosol. Lysophospholipase L2 (2-acylglycerophosphotidate, n-C18:1) (EC 3.1.1.5), encoded by peg.2419.
- H2O + 2-tetradec-7-enoyl-sn-glycerol 3-phosphate ⇌ H+ + Glycerol-3-phosphate + tetradecenoate in the cytosol. Lysophospholipase L2 (2-acylglycerophosphotidate, n-C14:1) (EC 3.1.1.5), encoded by peg.2419.
- Glycerol-3-phosphate + CDP-1,2-dioctadecanoylglycerol ⇌ CMP + Phosphatidylglycerophosphate dioctadecanoyl in the cytosol. Phosphatidylglycerol synthase (n-C18:0) (EC 2.7.8.5), encoded by peg.740.
- H2O + Phosphatidylglycerophosphate dioctadecanoyl → Phosphate + H+ + Phosphatidylglycerol dioctadecanoyl in the cytosol. phosphatidylglycerol phosphate phosphatase (n-C18:0) (EC 3.1.3.27), encoded by peg.2126.
- H2O + Phosphatidylglycerol dioctadecanoyl ⇌ H+ + ocdca + 1-Acyl-sn-glycero-3-phosphoglycerol octadecanoyl in the cytosol. Phospholipase A2 (phosphatidylglycerol, n-C18:0) (periplasm) (EC 3.1.1.4), encoded by peg.2476.
- H2O + 1,2-dioctadecanoyl-sn-glycerol 3-phosphate ⇌ H+ + ocdca + 1-octadecanoyl-sn-glycerol 3-phosphate in the cytosol. Phospholipase A2 (phosphatidate, n-C18:0) (periplasm) (EC 3.1.1.4), encoded by peg.2476.
- ATP + CoA + H+ + ocdca → PPi + AMP + strcoa in the cytosol. fatty-acid--CoA ligase (octadecanoate) (EC 6.2.1.3), encoded by peg.150 or peg.1753.
- strcoa + 1-octadecanoyl-sn-glycerol 3-phosphate → CoA + 1,2-dioctadecanoyl-sn-glycerol 3-phosphate in the cytosol. stearoyl-1-acylglycerol-3-phosphate O-acyltransferase (EC 2.3.1.51), encoded by peg.1959.
- H2O + 1,2-dioctadecanoyl-sn-glycerol 3-phosphate ⇌ H+ + ocdca_C18H35O2 + 1-octadecanoyl-sn-glycerol 3-phosphate in the cytosol. Phospholipase A2 (phosphatidate, n-C18:0) (periplasm) (EC 3.1.1.4), encoded by peg.2476.
- H2O + 1-octadecanoyl-sn-glycerol 3-phosphate ⇌ H+ + Glycerol-3-phosphate + ocdca_C18H35O2 in the cytosol. Lysophospholipase L1 (2-acylglycerophosphotidate, n-C18:0) (periplasm) (EC 3.1.1.5), encoded by peg.2419.
- Glycerol-3-phosphate + Octadecanoyl-ACP → ACP + 1-octadecanoyl-sn-glycerol 3-phosphate in the cytosol. glycerol-3-phosphate acyltransferase (C18:0) (EC 2.3.1.15), encoded by (peg.1595 and peg.1976) or peg.254.
- CoA + 13-methyl-tetra-decanoyl-ACP ⇌ fa3coa + ACP in the cytosol. 13-methyl-tetra-decanoyl-ACP:[acyl-carrier-protein] transferase (EC 2.3.1.0), encoded by peg.1593.
- fa3coa + 1-isopentadecanoyl-sn-glycerol 3-phosphate → CoA + 1,2-diisopentadecanoyl-sn-glycerol 3-phosphate in the cytosol. isopentadecanoyl-1-acylglycerol-3-phosphate O-acyltransferase (EC 2.3.1.51), encoded by peg.1959.
- ATP + 1,2-Diisopentadecanoyl-sn-glycerol ⇌ ADP + 1,2-diisopentadecanoyl-sn-glycerol 3-phosphate in the cytosol. isopentadecanoyl-Diacylglycerol kinase (EC 2.7.1.107), encoded by peg.1405 or peg.148.
- CTP + 1,2-diisopentadecanoyl-sn-glycerol 3-phosphate ⇌ PPi + CDP-1,2-diisopentadecanoylglycerol in the cytosol. isopentadecanoyl-phosphatidate cytidylyltransferase (EC 2.7.7.41), encoded by peg.846.
- Glycerol-3-phosphate + CDP-1,2-diisopentadecanoylglycerol ⇌ CMP + Diisopentadecanoylphosphatidylglycerophosphate in the cytosol. isopentadecanoyl-CDPdiacylglycerol:sn-glycerol-3-phosphate 3-phosphatidyltransferase (EC 2.7.8.5), encoded by peg.740.
- H2O + Diisopentadecanoylphosphatidylglycerophosphate → Phosphate + H+ + Diisopentadecanoylphosphatidylglycerol in the cytosol. isopentadecanoyl-Phosphatidylglycerophosphate phosphohydrolase (EC 3.1.3.27), encoded by peg.2126.
- L-Serine + CDP-1,2-diisopentadecanoylglycerol → CMP + H+ + Diisopentadecanoylphosphatidylserine in the cytosol. isopentadecanoyl-CDPdiacylglycerol-serine O-phosphatidyltransferase (EC 2.7.8.8), encoded by peg.1272.
- 2 H+ + Diisopentadecanoylphosphatidylserine ⇌ CO2 + Diisopentadecanoylphosphatidylethanolamine in the cytosol. isopentadecanoyl-phosphatidylserine decarboxylase (EC 4.1.1.65), encoded by peg.2289.
- Glycerol-3-phosphate + fa3coa → CoA + 1-isopentadecanoyl-sn-glycerol 3-phosphate in the cytosol. isopentadecanoyl-glycerol-3-phosphate O-acyltransferase (EC 2.3.1.15), encoded by (peg.1595 and peg.1976) or peg.254.
- CoA + 14-methyl-hexa-decanoyl-ACP ⇌ fa12coa + ACP in the cytosol. 14-methyl-hexa-decanoyl-ACP:[acyl-carrier-protein] transferase (EC 2.3.1.0), encoded by peg.1593.
- fa12coa + 1-anteisoheptadecanoyl-sn-glycerol 3-phosphate → CoA + 1,2-dianteisoheptadecanoyl-sn-glycerol 3-phosphate in the cytosol. anteisoheptadecanoyl-1-acylglycerol-3-phosphate O-acyltransferase (EC 2.3.1.51), encoded by peg.1959.
- ATP + 1,2-Dianteisoheptadecanoyl-sn-glycerol ⇌ ADP + 1,2-dianteisoheptadecanoyl-sn-glycerol 3-phosphate in the cytosol. anteisoheptadecanoyl-Diacylglycerol kinase (EC 2.7.1.107), encoded by peg.1405 or peg.148.
- CTP + 1,2-dianteisoheptadecanoyl-sn-glycerol 3-phosphate ⇌ PPi + CDP-1,2-dianteisoheptadecanoylglycerol in the cytosol. anteisoheptadecanoyl-phosphatidate cytidylyltransferase (EC 2.7.7.41), encoded by peg.846.
- L-Serine + CDP-1,2-dianteisoheptadecanoylglycerol → CMP + H+ + Dianteisoheptadecanoylphosphatidylserine in the cytosol. anteisoheptadecanoyl-CDPdiacylglycerol-serine O-phosphatidyltransferase (EC 2.7.8.8), encoded by peg.1272.
- 2 H+ + Dianteisoheptadecanoylphosphatidylserine ⇌ CO2 + Dianteisoheptadecanoylphosphatidylethanolamine in the cytosol. anteisoheptadecanoyl-phosphatidylserine decarboxylase (EC 4.1.1.65), encoded by peg.2289.
- Glycerol-3-phosphate + CDP-1,2-dianteisoheptadecanoylglycerol ⇌ CMP + Dianteisoheptadecanoylphosphatidylglycerophosphate in the cytosol. anteisoheptadecanoyl-CDPdiacylglycerol:sn-glycerol-3-phosphate 3-phosphatidyltransferase (EC 2.7.8.5), encoded by peg.740.
- H2O + Dianteisoheptadecanoylphosphatidylglycerophosphate → Phosphate + H+ + Dianteisoheptadecanoylphosphatidylglycerol in the cytosol. anteisoheptadecanoyl-Phosphatidylglycerophosphate phosphohydrolase (EC 3.1.3.27), encoded by peg.2126.
- Glycerol-3-phosphate + fa12coa → CoA + 1-anteisoheptadecanoyl-sn-glycerol 3-phosphate in the cytosol. anteisoheptadecanoyl-glycerol-3-phosphate O-acyltransferase (EC 2.3.1.15), encoded by (peg.1595 and peg.1976) or peg.254.
- CoA + 12-methyl-tetra-decanoyl-ACP ⇌ fa4coa + ACP in the cytosol. 12-methyl-tetra-decanoyl-ACP:[acyl-carrier-protein] transferase (EC 2.3.1.0), encoded by peg.1593.
- CoA + 15-methyl-hexa-decanoyl-ACP ⇌ fa11coa + ACP in the cytosol. 15-methyl-hexa-decanoyl-ACP:[acyl-carrier-protein] transferase (EC 2.3.1.0), encoded by peg.1593.
- Glycerol-3-phosphate + fa11coa → CoA + 1-isoheptadecanoyl-sn-glycerol 3-phosphate in the cytosol. isoheptadecanoyl-glycerol-3-phosphate O-acyltransferase (EC 2.3.1.15), encoded by (peg.1595 and peg.1976) or peg.254.
- CoA + Octodecanoyl-ACP ⇌ strcoa + ACP in the cytosol. stearyl-ACP:[acyl-carrier-protein] transferase (EC 2.3.1.3), encoded by peg.1593.
- Glycerol-3-phosphate + strcoa → CoA + 1-octadecanoyl-sn-glycerol 3-phosphate in the cytosol. stearoyl-glycerol-3-phosphate O-acyltransferase (EC 2.3.1.15), encoded by (peg.1595 and peg.1976) or peg.254.
- Octadecanoyl-ACP + 1-octadecanoyl-sn-glycerol 3-phosphate → ACP + 1,2-dioctadecanoyl-sn-glycerol 3-phosphate in the cytosol. 1-octadecanoyl-sn-glycerol 3-phosphate O-acyltransferase (n-C18:0) (EC 2.3.1.51), encoded by peg.1959.
- CTP + 1,2-dioctadecanoyl-sn-glycerol 3-phosphate ⇌ PPi + CDP-1,2-dioctadecanoylglycerol in the cytosol. CDP-diacylglycerol synthetase (n-C18:0) (EC 2.7.7.41), encoded by peg.846.
- L-Serine + CDP-1,2-dioctadecanoylglycerol → CMP + H+ + phosphatidylserine dioctadecanoyl in the cytosol. Phosphatidylserine syntase (n-C18:0) (EC 2.7.8.8), encoded by peg.1272.
- 2 H+ + phosphatidylserine dioctadecanoyl ⇌ CO2 + phosphatidylethanolamine dioctadecanoyl in the cytosol. Phosphatidylserine decarboxylase (n-C18:0) (EC 4.1.1.65), encoded by peg.2289.